Methionine and cysteine metabolism in Shigella sonnei 53G
Subsystem of AGORA2 Shigella sonnei 53G, a genome-scale metabolic model of Shigella sonnei 53G, version 2.01. It holds 19 reactions and 17 genes.

1. Methyltransferase, EC 2.1.1.-
   5 Methyltetrahydropteroyltri L glutamate + S-Adenosyl-L-homocysteine + H+ ⇌ S-Adenosyl-L-methionine + Tetrahydropteroyltri L glutamate  (cytosol)
   Genes: Shigella_sonnei_53G__.RAST.CDS.4548

2. S-adenosylhomocysteine nucleosidase reversible, EC 3.2.2.9
   S-Adenosyl-L-homocysteine + H2O ⇌ Adenine + S-Ribosyl-L-homocysteine  (cytosol)
   Genes: Shigella_sonnei_53G__.RAST.CDS.178 and Shigella_sonnei_53G__.RAST.CDS.178

3. S-ribosylhomocysteine cleavage enzyme, EC 4.4.1.21
   S-Ribosyl-L-homocysteine → 4,5-dihydroxy-2,3-pentanedione + L-homocysteine  (cytosol)
   Genes: Shigella_sonnei_53G__.RAST.CDS.3289

4. 5-MethyltetrahydrofolateL-homocysteine S-methyltransferase, EC 2.1.1.13
   5-Methyltetrahydrofolate + L-homocysteine ⇌ H+ + L-methionine + 5,6,7,8-Tetrahydrofolate  (cytosol)
   Genes: Shigella_sonnei_53G__.RAST.CDS.4790

5. Methionine Adenosyltransferase, EC 2.5.1.6
   ATP + H2O + L-methionine → S-Adenosyl-L-methionine + phosphate + Diphosphate  (cytosol)
   Genes: Shigella_sonnei_53G__.RAST.CDS.3571

6. L-methionine-S-oxide reductase, reversible, EC 1.8.4.13, 1.8.4.14
   L-Methionine Sulfoxide + Reduced thioredoxin ⇌ H2O + L-methionine + Oxidized thioredoxin  (cytosol)
   Genes: Shigella_sonnei_53G__.RAST.CDS.5028

7. cysteine synthase (Thiosulfate), EC 2.5.1.47
   O-Acetyl-L-serine + Reduced thioredoxin + thiosulfate(2-) ⇌ Acetate + L-cysteine + H+ + Sulfite + Oxidized thioredoxin  (cytosol)
   Genes: Shigella_sonnei_53G__.RAST.CDS.2880

8. Cysteine Desulfhydrase, EC 4.4.1.1
   L-cysteine + H2O → Hydrogen sulfide + Ammonium + Pyruvate  (cytosol)
   Genes: Shigella_sonnei_53G__.RAST.CDS.3653

9. cysteine synthase, EC 2.5.1.47
   O-Acetyl-L-serine + Hydrogen sulfide → Acetate + L-cysteine + H+  (cytosol)
   Genes: Shigella_sonnei_53G__.RAST.CDS.2880 or Shigella_sonnei_53G__.RAST.CDS.2887

10. O-Acetyl-L-homoserine succinate-lyase (adding cysteine), EC 2.5.1.48
   O-Acetyl-L-homoserine + L-cysteine → Acetate + L-cystathionine + H+  (cytosol)
   Genes: Shigella_sonnei_53G__.RAST.CDS.4718

11. cystathionine b-lyase, EC 4.4.1.8
   L-cystathionine + H2O → L-homocysteine + Ammonium + Pyruvate  (cytosol)
   Genes: Shigella_sonnei_53G__.RAST.CDS.3653

12. 5 methyltetrahydropteroyltriglutamate homocysteine S methyltransferase, EC 2.1.1.14
   5 Methyltetrahydropteroyltri L glutamate + L-homocysteine → L-methionine + Tetrahydropteroyltri L glutamate  (cytosol)
   Genes: Shigella_sonnei_53G__.RAST.CDS.4548

13. O-succinylhomoserine lyase reversible, EC 4.2.99.9
   L-cysteine + O-Succinyl-L-homoserine ⇌ L-cystathionine + H+ + Succinate  (cytosol)
   Genes: Shigella_sonnei_53G__.RAST.CDS.4718

14. O-succinylhomoserine lyase (elimination), reversible, EC 4.2.99.9
   H2O + O-Succinyl-L-homoserine ⇌ 2-Oxobutanoate + H+ + Ammonium + Succinate  (cytosol)
   Genes: Shigella_sonnei_53G__.RAST.CDS.4718

15. homoserine O-succinyltransferase, EC 2.3.1.46
   L-homoserine + Succinyl-CoA → CoA + O-Succinyl-L-homoserine  (cytosol)
   Genes: Shigella_sonnei_53G__.RAST.CDS.4782

16. RE3009C
   Phosphoadenosine phosphosulfate + Reduced thioredoxin → 2 H+ + adenosine 3,5-bismonophosphate(4-) + Sulfite + Oxidized thioredoxin  (cytosol)
   Genes: unknown gene and Shigella_sonnei_53G__.RAST.CDS.3377

17. Serine acetyltransferase (EC 2.3.1.30)
   Acetyl-CoA + L-serine → O-Acetyl-L-serine + CoA  (cytosol)
   Genes: Shigella_sonnei_53G__.RAST.CDS.4333

18. 2-keto-4-methylthiobutyrate transamination, EC 2.6.1.5, 2.6.1.57
   2-keto-4-methylthiobutyrate + L-glutamate → 2-Oxoglutarate + L-methionine  (cytosol)
   Genes: Shigella_sonnei_53G__.RAST.CDS.579

19. L-Serine Ammonia-Lyase Ec:4.3.1.17
   L-serine → Ammonium + Pyruvate  (cytosol)
   Genes: (Shigella_sonnei_53G__.RAST.CDS.3765 or Shigella_sonnei_53G__.RAST.CDS.1435 or Shigella_sonnei_53G__.RAST.CDS.3421) and (Shigella_sonnei_53G__.RAST.CDS.3421 or Shigella_sonnei_53G__.RAST.CDS.3765 or Shigella_sonnei_53G__.RAST.CDS.1435)